Alternate Carbon Metabolism in Staphylococcus aureus
Subsystem of KBase model GCF_001456215.1, a genome-scale metabolic model of Staphylococcus aureus. It holds 3 reactions and 4 genes.
The model file names no subsystems; reactions are grouped by the subsystem or pathway that their identifiers have in BiGG, VMH, KEGG or MetaCyc, so a group may be only a fragment of its pathway.

- Acetyl-CoA + Maltose => CoA + Acetyl-maltose in the cytosol. Acetyl-CoA:maltose O-acetyltransferase (EC 2.3.1.79), encoded by NI36_RS12720 and NI36_RS00725.
- NAD + D-mannitol-1-phosphate <=> NADH + H+ + D-fructose-6-phosphate in the cytosol. D-Mannitol-1-phosphate:NAD+ 5-oxidoreductase (EC 1.1.1.17), encoded by NI36_RS10575.
- H2O + Arbutin-6P <=> D-glucose-6-phosphate + Quinol in the cytosol. Arbutin 6-phosphate glucohydrolase (EC 3.2.1.86), encoded by NI36_RS01230.